One subsystem of Pseudomonas_SEED_model (Devlin-Moyer/macaw), a genome-scale metabolic model of Pseudomonas putida KT2440: 6 reactions and 5 genes.
The model file names no subsystems; reactions are grouped by the subsystem or pathway that their identifiers have in BiGG, VMH, KEGG or MetaCyc, so a group may be only a fragment of its pathway.

1. Maltose alpha-D-glucosylmutase, EC 5.4.99.16
   Maltose <-> TRHL  (cytosol_0)
   Genes: PP_2918 or PP_4059

2. cellobiose glucohydrolase, EC 3.2.1.21
   H2O + CELB -> 2 beta-D-Glucose  (cytosol_0)
   Genes: PP_1403

3. Amylomaltase (maltotriose), EC 2.4.1.25, 2.4.1.8, 3.2.1.20
   Maltose + Amylotriose <-> D-Glucose + Maltotetraose  (cytosol_0)
   Genes: PP_4052

4. Amylomaltase (maltotetraose), EC 2.4.1.25, 2.4.1.8, 3.2.1.20
   Maltose + Maltotetraose <-> D-Glucose + Maltopentaose  (cytosol_0)
   Genes: PP_4052

5. Amylomaltase (maltopentaose), EC 2.4.1.25, 2.4.1.8, 3.2.1.20
   Maltose + Maltopentaose <-> D-Glucose + Maltohexaose  (cytosol_0)
   Genes: PP_4052

6. GTP:alpha-D-glucose-1-phosphate guanylyltransferase, EC 2.7.7.34
   GTP + Glucose-1-phosphate <-> PPi + GDP-glucose  (cytosol_0)
   Genes: PP_1902

Subsystem: Starch and sucrose metabolism